One subsystem of Path2Models BMID000000141071, a genome-scale metabolic model of Corynebacterium efficiens (strain DSM 44549 / YS-314 / AJ 12310 / JCM 11189 / NBRC 100395): 26 reactions and 30 genes.
The model assigns no subsystems; reactions are grouped by the KEGG pathway of their KEGG reaction, so a group may be only a fragment of its pathway. Arrows are two-way because the pipeline did not curate directions.

1. oxalosuccinate carboxy-lyase (2-oxoglutarate-forming), EC 1.1.1.41, 1.1.1.42, 4.1.1.-
   H(+) + oxalatosuccinate(3-) ⇌ CO(2) + 2-oxoglutarate  (intracellular)
   Genes: CE0682 or MetaCyc_GJW8_695_MONOMER
   KEGG R00268

2. R00621, EC 1.2.4.2
   2 H(+) + 2-oxoglutarate + Thiamine diphosphate ⇌ CO(2) + 3-Carboxy-1-hydroxypropyl-ThPP  (intracellular)
   Genes: CE1190 or CE0383 or CE0708 or CE2098
   KEGG R00621

3. R03316, EC 1.2.4.2
   [Dihydrolipoyllysine-residue succinyltransferase] S-succinyldihydrolipoyllysine + Thiamine diphosphate ⇌ 3-Carboxy-1-hydroxypropyl-ThPP + Enzyme N6-(lipoyl)lysine  (intracellular)
   Genes: CE1190 or CE0383 or CE0708 or CE2098
   KEGG R03316

4. R03270, EC 1.2.4.1
   H(+) + [Dihydrolipoyllysine-residue acetyltransferase] S-acetyldihydrolipoyllysine + Thiamine diphosphate ⇌ 2-Hydroxyethyl-ThPP + Enzyme N6-(lipoyl)lysine  (intracellular)
   Genes: CE2143 or CE0383 or CE0708
   KEGG R03270

5. pyruvate:thiamin diphosphate acetaldehydetransferase (decarboxylating), EC 1.2.4.1, 2.2.1.6, 4.1.1.1
   H(+) + H(+) + pyruvate + Thiamine diphosphate ⇌ CO(2) + 2-Hydroxyethyl-ThPP  (intracellular)
   Genes: CE2143 or CE1365 or CE1366 or CE0383 or CE0708 or MetaCyc_GJW8_2180_MONOMER
   KEGG R00014

6. GTP:oxaloacetate carboxy-lyase (adding GTP;phosphoenolpyruvate-forming), EC 4.1.1.32
   H(+) + oxaloacetate + GTP ⇌ CO(2) + GDP(2-) + phosphoenolpyruvate  (intracellular)
   Genes: CE2691 or CE1703 or MetaCyc_GJW8_2747_MONOMER
   KEGG R00431

7. ITP:oxaloacetate carboxy-lyase (adding ITP; phosphoenolpyruvate-forming), EC 4.1.1.32, 4.1.1.49
   H(+) + CO(2) + phosphoenolpyruvate + IDP ⇌ ITP(3-) + oxaloacetate  (intracellular)
   Genes: CE2691 or CE1703
   KEGG R00726

8. Succinate:CoA ligase (IDP-forming), EC 6.2.1.4
   H(+) + phosphate + IDP + succinyl-CoA(5-) ⇌ CoA + succinate(2-) + ITP(3-)  (intracellular)
   Genes: CE2449 or CE2451
   KEGG R00727

9. Succinate:CoA ligase (ADP-forming), EC 6.2.1.4, 6.2.1.5
   ADP + phosphate + succinyl-CoA(5-) ⇌ CoA + succinate(2-) + ATP  (intracellular)
   Genes: CE2449 or CE2451
   KEGG R00405

10. Succinate:CoA ligase (GDP-forming), EC 6.2.1.4
   H(+) + CoA + succinate(2-) + GTP ⇌ GDP(2-) + phosphate + succinyl-CoA(5-)  (intracellular)
   Genes: CE2449 or CE2451
   KEGG R00432

11. succinyl-CoA:enzyme N6-(dihydrolipoyl)lysine S-succinyltransferase, EC 2.3.1.61
   dihydrolipoylprotein + succinyl-CoA(5-) ⇌ CoA + [Dihydrolipoyllysine-residue succinyltransferase] S-succinyldihydrolipoyllysine  (intracellular)
   Genes: CE2098 or CE0383 or CE0708 or CE1190
   KEGG R02570

12. 2-oxoglutarate:ferredoxin oxidoreductase (decarboxylating), EC 1.2.7.3
   2 H(+) + CO(2) + 2 reduced ferredoxin + succinyl-CoA(5-) ⇌ CoA + 2 oxidized ferredoxin + 2-oxoglutarate  (intracellular)
   Genes: CE0383 or CE0708 or CE1190 or CE2098
   KEGG R01197

13. Isocitrate:NAD+ oxidoreductase (decarboxylating), EC 1.1.1.286, 1.1.1.41
   NAD(+) + isocitrate(3-) ⇌ NADH(2-) + CO(2) + 2-oxoglutarate  (intracellular)
   Genes: CE0682
   KEGG R00709

14. pyruvate:ferredoxin 2-oxidoreductase (CoA-acetylating), EC 1.2.7.-, 1.2.7.1
   H(+) + CO(2) + reduced ferredoxin + acetyl-CoA(4-) ⇌ CoA + oxidized ferredoxin + pyruvate  (intracellular)
   Genes: CE0383 or CE0708 or CE2143
   KEGG R01196

15. Pyruvate:carbon-dioxide ligase (ADP-forming), EC 6.4.1.1
   pyruvate + ATP + bicarbonate ⇌ H(+) + oxaloacetate + ADP + phosphate  (intracellular)
   Genes: CE0709 or CE0804 or MetaCyc_GJW8_722_MONOMER
   KEGG R00344

16. acetyl-CoA:oxaloacetate C-acetyltransferase (thioester-hydrolysing), EC 2.3.3.1, 2.3.3.3, 4.1.3.7
   H2O + acetyl-CoA(4-) + oxaloacetate ⇌ H(+) + CoA + citrate  (intracellular)
   Genes: CE0905 or CE0938 or MetaCyc_GJW8_921_MONOMER
   KEGG R00351

17. citrate hydro-lyase (cis-aconitate-forming), EC 4.2.1.3, 4.2.1.4
   H2O + cis-aconitate(3-) ⇌ citrate  (intracellular)
   Genes: CE1661 or MetaCyc_GJW8_1690_MONOMER
   KEGG R01325

18. acetyl-CoA:oxaloacetate C-acetyltransferase [(pro-S)-carboxymethyl-forming, ADP-phosphorylating], EC 2.3.3.8, 4.1.3.6
   CoA + citrate + ATP ⇌ acetyl-CoA(4-) + oxaloacetate + ADP + phosphate  (intracellular)
   Genes: CE0905 or CE0938
   KEGG R00352

19. acetyl-CoA:enzyme N6-(dihydrolipoyl)lysine S-acetyltransferase, EC 2.3.1.12
   dihydrolipoylprotein + acetyl-CoA(4-) ⇌ CoA + [Dihydrolipoyllysine-residue acetyltransferase] S-acetyldihydrolipoyllysine  (intracellular)
   Genes: CE0383 or CE0708 or CE2143
   KEGG R02569

20. (S)-malate:NAD+ oxidoreductase, EC 1.1.1.299, 1.1.1.37, 1.1.1.38
   H(+) + NADH(2-) + oxaloacetate ⇌ NAD(+) + (S)-malate  (intracellular)
   Genes: CE2285 or MetaCyc_GJW8_2324_MONOMER
   KEGG R00342

21. (S)-malate hydro-lyase (fumarate-forming), EC 4.2.1.2
   H2O + fumarate(2-) ⇌ (S)-malate  (intracellular)
   Genes: CE1071 or MetaCyc_GJW8_1090_MONOMER
   KEGG R01082

22. enzyme N6-(dihydrolipoyl)lysine:NAD+ oxidoreductase, EC 1.8.1.4
   H(+) + NADH(2-) + Enzyme N6-(lipoyl)lysine ⇌ dihydrolipoylprotein + NAD(+)  (intracellular)
   Genes: CE0383 or CE0708 or CE1190 or CE2098 or CE2143
   KEGG R07618

23. ATP:oxaloacetate carboxy-lyase (transphosphorylating;phosphoenolpyruvate-forming), EC 4.1.1.49
   CO(2) + ADP + phosphoenolpyruvate ⇌ ATP + oxaloacetate  (intracellular)
   Genes: CE1703 or CE2691
   KEGG R00341

24. Succinate:ubiquinone oxidoreductase, EC 1.3.5.1
   succinate(2-) + Ubiquinone ⇌ Ubiquinol + fumarate(2-)  (intracellular)
   Genes: CE0386 or CE0387 or CE0388
   KEGG R02164

25. Isocitrate:NADP+ oxidoreductase, EC 1.1.1.42
   H(+) + oxalatosuccinate(3-) + NADPH ⇌ NADP(+) + isocitrate(3-)  (intracellular)
   Genes: CE0682
   KEGG R01899

26. isocitrate hydro-lyase (cis-aconitate-forming), EC 4.2.1.3
   H2O + cis-aconitate(3-) ⇌ isocitrate(3-)  (intracellular)
   Genes: CE1661
   KEGG R01900

Genes: CE2143, CE1365, CE1366, CE0383, CE0708, MetaCyc_GJW8_2180_MONOMER, CE1190, CE2098, CE2691, CE1703, MetaCyc_GJW8_2747_MONOMER, CE2449, CE2451, CE0682, MetaCyc_GJW8_695_MONOMER, CE1071, MetaCyc_GJW8_1090_MONOMER, CE1661, MetaCyc_GJW8_1690_MONOMER, CE0905, CE0938, MetaCyc_GJW8_921_MONOMER, CE2285, MetaCyc_GJW8_2324_MONOMER, CE0709, CE0804, MetaCyc_GJW8_722_MONOMER, CE0386, CE0387, CE0388

Subsystem: Citrate cycle (TCA cycle)